Pathway: Metabolic pathways - Citrobacter arsenatis (part 3 of 10)
KEGG pathway cars01100
Organism: Citrobacter arsenatis (Prokaryotes > Bacteria > Enterobacteria > Citrobacter)
Projected from a reference pathway through KEGG orthologs, so not all of it need apply to this organism.

[Riboflavin biosynthesis, plants and bacteria, GTP => riboflavin/FMN/FAD (module M00125, complete in this genome)]
(6) 5-Amino-6-(1-D-ribitylamino)uracil + L-3,4-Dihydroxybutan-2-one 4-phosphate <=> 6,7-Dimethyl-8-(D-ribityl)lumazine. 5-Amino-6-(1-D-ribitylamino)uracil + L-3,4-Dihydroxybutan-2-one 4-phosphate <=> 6,7-Dimethyl-8-(D-ribityl)lumazine + 2 H2O + Orthophosphate (R04457, EC 2.5.1.78). Catalysed by 6,7-dimethyl-8-ribityllumazine synthase: ribE (E1B03_06790).
(7) 6,7-Dimethyl-8-(D-ribityl)lumazine <=> Riboflavin. 2 6,7-Dimethyl-8-(D-ribityl)lumazine <=> Riboflavin + 5-Amino-6-(1-D-ribitylamino)uracil (R00066, EC 2.5.1.9). Catalysed by riboflavin synthase: E1B03_12505.
(8) Riboflavin <=> FMN. ATP + Riboflavin <=> ADP + FMN (R00549, EC 2.7.1.26). Catalysed by riboflavin kinase / FMN adenylyltransferase: ribF (E1B03_04630).
(9) FMN <=> FAD. ATP + FMN <=> Diphosphate + FAD (R00161, EC 2.7.7.2). Catalysed by riboflavin kinase / FMN adenylyltransferase: ribF.

[Menaquinone biosynthesis, chorismate (+ polyprenyl-PP) => menaquinol (module M00116, complete in this genome)]
(1) Chorismate <=> Isochorismate (R01717, EC 5.4.4.2). Catalysed by isochorismate synthase: entC (E1B03_08130); menaquinone-specific isochorismate synthase: menF (E1B03_18285).
(2) Isochorismate <=> 2-Succinyl-5-enolpyruvyl-6-hydroxy-3-cyclohexene-1-carboxylate. Isochorismate + 2-Oxoglutarate <=> 2-Succinyl-5-enolpyruvyl-6-hydroxy-3-cyclohexene-1-carboxylate + CO2 (R08165, EC 2.2.1.9). Catalysed by 2-succinyl-5-enolpyruvyl-6-hydroxy-3-cyclohexene-1-carboxylate synthase: menD (E1B03_18280).
(3) 2-Succinyl-5-enolpyruvyl-6-hydroxy-3-cyclohexene-1-carboxylate <=> (1R,6R)-6-Hydroxy-2-succinylcyclohexa-2,4-diene-1-carboxylate. 2-Succinyl-5-enolpyruvyl-6-hydroxy-3-cyclohexene-1-carboxylate <=> (1R,6R)-6-Hydroxy-2-succinylcyclohexa-2,4-diene-1-carboxylate + Pyruvate (R08166, EC 4.2.99.20). Catalysed by 2-succinyl-6-hydroxy-2,4-cyclohexadiene-1-carboxylate synthase: menH (E1B03_18275).
(4) (1R,6R)-6-Hydroxy-2-succinylcyclohexa-2,4-diene-1-carboxylate <=> 2-Succinylbenzoate. 2-Succinylbenzoate + H2O <=> (1R,6R)-6-Hydroxy-2-succinylcyclohexa-2,4-diene-1-carboxylate (R04031, EC 4.2.1.113). Catalysed by o-succinylbenzoate synthase: menC (E1B03_18265).
(5) 2-Succinylbenzoate <=> 2-Succinylbenzoyl-CoA. ATP + 2-Succinylbenzoate + CoA <=> AMP + Diphosphate + 2-Succinylbenzoyl-CoA (R04030, EC 6.2.1.26). Catalysed by o-succinylbenzoate---CoA ligase: menE (E1B03_18260).
(6) 2-Succinylbenzoyl-CoA <=> 1,4-Dihydroxy-2-naphthoyl-CoA. 2-Succinylbenzoyl-CoA <=> 1,4-Dihydroxy-2-naphthoyl-CoA + H2O (R07263, EC 4.1.3.36). Catalysed by naphthoate synthase: menB (E1B03_18270).
(7) 1,4-Dihydroxy-2-naphthoyl-CoA <=> 1,4-Dihydroxy-2-naphthoate. 1,4-Dihydroxy-2-naphthoyl-CoA + H2O <=> 1,4-Dihydroxy-2-naphthoate + CoA (R07262, EC 3.1.2.28). Catalysed by 1,4-dihydroxy-2-naphthoyl-CoA hydrolase: menI (E1B03_12115).
(8) 1,4-Dihydroxy-2-naphthoate + all-trans-Polyprenyl diphosphate <=> Demethylmenaquinol. all-trans-Polyprenyl diphosphate + 1,4-Dihydroxy-2-naphthoate <=> Demethylmenaquinol + Diphosphate + CO2 (R10757, EC 2.5.1.74). Catalysed by 1,4-dihydroxy-2-naphthoate polyprenyltransferase: menA (E1B03_02045).
(9) Demethylmenaquinol <=> Menaquinol. Demethylmenaquinol + S-Adenosyl-L-methionine <=> Menaquinol + S-Adenosyl-L-homocysteine (R09736, EC 2.1.1.163). Catalysed by demethylmenaquinone methyltransferase / 2-methoxy-6-polyprenyl-1,4-benzoquinol methylase: ubiE (E1B03_01530).

[Ubiquinone biosynthesis, prokaryotes, chorismate (+ polyprenyl-PP) => ubiquinol (module M00117, complete in this genome)]
(1) Chorismate <=> 4-Hydroxybenzoate. 4-Hydroxybenzoate + Pyruvate <=> Chorismate (R01302, EC 4.1.3.40). Catalysed by chorismate lyase: ubiC (E1B03_02660).
(2) 4-Hydroxybenzoate + all-trans-Polyprenyl diphosphate <=> 4-Hydroxy-3-polyprenylbenzoate. all-trans-Polyprenyl diphosphate + 4-Hydroxybenzoate <=> 4-Hydroxy-3-polyprenylbenzoate + Diphosphate (R05000, EC 2.5.1.39). Catalysed by 4-hydroxybenzoate polyprenyltransferase: E1B03_02665.
(3) 4-Hydroxy-3-polyprenylbenzoate <=> 2-Polyprenylphenol. 2-Polyprenylphenol + CO2 <=> 4-Hydroxy-3-polyprenylbenzoate (R04985, EC 4.1.1.98). Catalysed by 4-hydroxy-3-polyprenylbenzoate decarboxylase: ubiD (E1B03_01570); flavin prenyltransferase: E1B03_18490, E1B03_21015.
(4) 2-Polyprenylphenol <=> 2-Polyprenyl-6-hydroxyphenol. 2-Polyprenylphenol + NADPH + H+ + Oxygen <=> 2-Polyprenyl-6-hydroxyphenol + NADP+ + H2O (R08768, EC 1.14.13.240). Catalysed by 2-polyprenylphenol 6-hydroxylase: ubiI (E1B03_21800).
(5) 2-Polyprenyl-6-hydroxyphenol <=> 2-Polyprenyl-6-methoxyphenol. 2-Polyprenyl-6-hydroxyphenol + S-Adenosyl-L-methionine <=> 2-Polyprenyl-6-methoxyphenol + S-Adenosyl-L-homocysteine (R08769, EC 2.1.1.222). Catalysed by 2-polyprenyl-6-hydroxyphenyl methylase / 3-demethylubiquinone-9 3-methyltransferase: ubiG (E1B03_18125).
(6) 2-Polyprenyl-6-methoxyphenol <=> 2-Methoxy-6-all-trans-polyprenyl-1,4-benzoquinol. 2-Polyprenyl-6-methoxyphenol + Oxygen <=> 2-Methoxy-6-all-trans-polyprenyl-1,4-benzoquinol + H2O (R12658, EC 1.14.13.-). Catalysed by 2-octaprenyl-6-methoxyphenol hydroxylase: ubiH (E1B03_21805).
(7) 2-Methoxy-6-all-trans-polyprenyl-1,4-benzoquinol <=> 5-Methoxy-2-methyl-3-(all-trans-polyprenyl)benzene-1,4-diol. S-Adenosyl-L-methionine + 2-Methoxy-6-all-trans-polyprenyl-1,4-benzoquinol <=> S-Adenosyl-L-homocysteine + 5-Methoxy-2-methyl-3-(all-trans-polyprenyl)benzene-1,4-diol (R09737, EC 2.1.1.201). Catalysed by demethylmenaquinone methyltransferase / 2-methoxy-6-polyprenyl-1,4-benzoquinol methylase: ubiE.
(8) 5-Methoxy-2-methyl-3-(all-trans-polyprenyl)benzene-1,4-diol <=> 3-Demethylubiquinol. 5-Methoxy-2-methyl-3-(all-trans-polyprenyl)benzene-1,4-diol + Reduced acceptor + Oxygen <=> 3-Demethylubiquinol + Acceptor + H2O (R12067, EC 1.14.99.60). Catalysed by 3-demethoxyubiquinol 3-hydroxylase: ubiF (E1B03_08440).
(9) 3-Demethylubiquinol <=> Ubiquinol. S-Adenosyl-L-methionine + 3-Demethylubiquinol <=> S-Adenosyl-L-homocysteine + Ubiquinol (R12657, EC 2.1.1.64). Catalysed by 2-polyprenyl-6-hydroxyphenyl methylase / 3-demethylubiquinone-9 3-methyltransferase: ubiG.

[C5 isoprenoid biosynthesis, non-mevalonate pathway (module M00096, complete in this genome)]
(1) D-Glyceraldehyde 3-phosphate + Pyruvate <=> 1-Deoxy-D-xylulose 5-phosphate. Pyruvate + D-Glyceraldehyde 3-phosphate <=> 1-Deoxy-D-xylulose 5-phosphate + CO2 (R05636, EC 2.2.1.7). Catalysed by 1-deoxy-D-xylulose-5-phosphate synthase: E1B03_06815.
(2) 1-Deoxy-D-xylulose 5-phosphate <=> 2-C-Methyl-D-erythritol 4-phosphate. 2-C-Methyl-D-erythritol 4-phosphate + NADP+ <=> 1-Deoxy-D-xylulose 5-phosphate + NADPH + H+ (R05688, EC 1.1.1.267). Catalysed by 1-deoxy-D-xylulose-5-phosphate reductoisomerase: ispC (E1B03_05365).
(3) 2-C-Methyl-D-erythritol 4-phosphate <=> 4-(Cytidine 5'-diphospho)-2-C-methyl-D-erythritol. 2-C-Methyl-D-erythritol 4-phosphate + CTP <=> 4-(Cytidine 5'-diphospho)-2-C-methyl-D-erythritol + Diphosphate (R05633, EC 2.7.7.60). Catalysed by 2-C-methyl-D-erythritol 4-phosphate cytidylyltransferase: ispD (E1B03_21055).
(4) 4-(Cytidine 5'-diphospho)-2-C-methyl-D-erythritol <=> 2-Phospho-4-(cytidine 5'-diphospho)-2-C-methyl-D-erythritol. 4-(Cytidine 5'-diphospho)-2-C-methyl-D-erythritol + ATP <=> 2-Phospho-4-(cytidine 5'-diphospho)-2-C-methyl-D-erythritol + ADP (R05634, EC 2.7.1.148). Catalysed by 4-diphosphocytidyl-2-C-methyl-D-erythritol kinase: ispE (E1B03_14950).
(5) 2-Phospho-4-(cytidine 5'-diphospho)-2-C-methyl-D-erythritol <=> 2-C-Methyl-D-erythritol 2,4-cyclodiphosphate. 2-Phospho-4-(cytidine 5'-diphospho)-2-C-methyl-D-erythritol <=> 2-C-Methyl-D-erythritol 2,4-cyclodiphosphate + CMP (R05637, EC 4.6.1.12). Catalysed by 2-C-methyl-D-erythritol 2,4-cyclodiphosphate synthase: ispF (E1B03_21050).
(6) 2-C-Methyl-D-erythritol 2,4-cyclodiphosphate <=> 1-Hydroxy-2-methyl-2-butenyl 4-diphosphate. 2-C-Methyl-D-erythritol 2,4-cyclodiphosphate + 2 Reduced ferredoxin <=> 1-Hydroxy-2-methyl-2-butenyl 4-diphosphate + H2O + 2 Oxidized ferredoxin (R08689, EC 1.17.7.1). Catalysed by (E)-4-hydroxy-3-methylbut-2-enyl-diphosphate synthase: ispG (E1B03_19540). Alternatively: 1-Hydroxy-2-methyl-2-butenyl 4-diphosphate + H2O + Oxidized flavodoxin <=> 2-C-Methyl-D-erythritol 2,4-cyclodiphosphate + Reduced flavodoxin (R10859, EC 1.17.7.3). Catalysed by (E)-4-hydroxy-3-methylbut-2-enyl-diphosphate synthase: ispG.
(7) 1-Hydroxy-2-methyl-2-butenyl 4-diphosphate <=> Isopentenyl diphosphate. 1-Hydroxy-2-methyl-2-butenyl 4-diphosphate + 2 Reduced ferredoxin + 2 H+ <=> Isopentenyl diphosphate + 2 Oxidized ferredoxin + H2O (R05884, EC 1.17.7.4). Catalysed by 4-hydroxy-3-methylbut-2-en-1-yl diphosphate reductase: ispH (E1B03_04650).
(8) Isopentenyl diphosphate <=> Dimethylallyl diphosphate (R01123, EC 5.3.3.2). Catalysed by isopentenyl-diphosphate Delta-isomerase: E1B03_21705.

[Thiamine biosynthesis, prokaryotes, AIR (+ DXP/tyrosine) => TMP/TPP (module M00127, complete in this genome)]
(1) Sulfur-carrier protein <=> Adenylyl-[sulfur-carrier protein]. Sulfur-carrier protein + ATP <=> Adenylyl-[sulfur-carrier protein] + Diphosphate (R07459, EC 2.7.7.73). Catalysed by sulfur carrier protein ThiS adenylyltransferase: E1B03_02395.
(2) Adenylyl-[sulfur-carrier protein] <=> Thiocarboxy-[sulfur-carrier protein]. [Enzyme]-S-sulfanylcysteine + Adenylyl-[sulfur-carrier protein] + Reduced acceptor <=> AMP + Thiocarboxy-[sulfur-carrier protein] + [Enzyme]-cysteine + Acceptor (R07461, EC 2.8.1.4). Catalysed by tRNA uracil 4-sulfurtransferase: thiI (E1B03_06830).
(3) New starting compound: L-Tyrosine <=> Iminoglycine. L-Tyrosine + S-Adenosyl-L-methionine + Reduced acceptor <=> Iminoglycine + 4-Cresol + 5'-Deoxyadenosine + L-Methionine + Acceptor (R10246, EC 4.1.99.19). Catalysed by 2-iminoacetate synthase: thiH (E1B03_02380).
(4) 1-Deoxy-D-xylulose 5-phosphate + Iminoglycine + Thiocarboxy-[sulfur-carrier protein] <=> 2-[(2R,5Z)-2-Carboxy-4-methylthiazol-5(2H)-ylidene]ethyl phosphate. 1-Deoxy-D-xylulose 5-phosphate + Iminoglycine + Thiocarboxy-[sulfur-carrier protein] <=> 2-[(2R,5Z)-2-Carboxy-4-methylthiazol-5(2H)-ylidene]ethyl phosphate + Sulfur-carrier protein + 2 H2O (R10247, EC 2.8.1.10). Catalysed by thiazole synthase: E1B03_02385.
(5) 2-[(2R,5Z)-2-Carboxy-4-methylthiazol-5(2H)-ylidene]ethyl phosphate <=> 2-(2-Carboxy-4-methylthiazol-5-yl)ethyl phosphate. Reaction R09977. No gene is listed for this step.
(6) New starting compound: Aminoimidazole ribotide <=> 4-Amino-2-methyl-5-(phosphooxymethyl)pyrimidine. Aminoimidazole ribotide + S-Adenosyl-L-methionine <=> 4-Amino-2-methyl-5-(phosphooxymethyl)pyrimidine + 5'-Deoxyadenosine + L-Methionine + Formate + CO (R03472, EC 4.1.99.17). Catalysed by phosphomethylpyrimidine synthase: thiC (E1B03_02405).
(7) 4-Amino-2-methyl-5-(phosphooxymethyl)pyrimidine <=> 4-Amino-5-hydroxymethyl-2-methylpyrimidine diphosphate. ATP + 4-Amino-2-methyl-5-(phosphooxymethyl)pyrimidine <=> ADP + 4-Amino-5-hydroxymethyl-2-methylpyrimidine diphosphate (R04509, EC 2.7.4.7). Catalysed by hydroxymethylpyrimidine/phosphomethylpyrimidine kinase: thiD (E1B03_17360).
(8) 4-Amino-5-hydroxymethyl-2-methylpyrimidine diphosphate + 2-(2-Carboxy-4-methylthiazol-5-yl)ethyl phosphate <=> Thiamin monophosphate. 4-Amino-5-hydroxymethyl-2-methylpyrimidine diphosphate + 2-(2-Carboxy-4-methylthiazol-5-yl)ethyl phosphate <=> Thiamin monophosphate + Diphosphate + CO2 (R10712, EC 2.5.1.3). Catalysed by thiamine-phosphate pyrophosphorylase: thiE (E1B03_02400).
(9) Thiamin monophosphate <=> Thiamin diphosphate. ATP + Thiamin monophosphate <=> ADP + Thiamin diphosphate (R00617, EC 2.7.4.16). Catalysed by thiamine-monophosphate kinase: thiL (E1B03_06800).

[Deoxyribonucleotide biosynthesis, ADP/GDP/CDP/UDP => dATP/dGTP/dCTP/dUTP (module M00053, complete in this genome)]
(1) ADP <=> dADP. dADP + Thioredoxin disulfide + H2O <=> Thioredoxin + ADP (R02017, EC 1.17.4.1). Catalysed by ribonucleoside-diphosphate reductase alpha chain: nrdA (E1B03_18130), nrdE (E1B03_20515); ribonucleoside-diphosphate reductase beta chain: nrdB (E1B03_18135), nrdF (E1B03_20520).
(2) dADP <=> dATP. ATP + dADP <=> ADP + dATP (R01137, EC 2.7.4.6). Catalysed by nucleoside-diphosphate kinase: E1B03_19555.
(3) New starting compound: GDP <=> dGDP. dGDP + Thioredoxin disulfide + H2O <=> GDP + Thioredoxin (R02019, EC 1.17.4.1). Catalysed by ribonucleoside-diphosphate reductase alpha chain: nrdA, nrdE; ribonucleoside-diphosphate reductase beta chain: nrdB, nrdF.
(4) dGDP <=> dGTP. ATP + dGDP <=> ADP + dGTP (R01857, EC 2.7.4.6). Catalysed by nucleoside-diphosphate kinase: E1B03_19555.
(5) New starting compound: CDP <=> dCDP. dCDP + Thioredoxin disulfide + H2O <=> Thioredoxin + CDP (R02024, EC 1.17.4.1). Catalysed by ribonucleoside-diphosphate reductase alpha chain: nrdA, nrdE; ribonucleoside-diphosphate reductase beta chain: nrdB, nrdF.
(6) dCDP <=> dCTP. ATP + dCDP <=> ADP + dCTP (R02326, EC 2.7.4.6). Catalysed by nucleoside-diphosphate kinase: E1B03_19555.
(7) New starting compound: UDP <=> dUDP. dUDP + Thioredoxin disulfide + H2O <=> Thioredoxin + UDP (R02018, EC 1.17.4.1). Catalysed by ribonucleoside-diphosphate reductase alpha chain: nrdA, nrdE; ribonucleoside-diphosphate reductase beta chain: nrdB, nrdF.
(8) dUDP <=> dUTP. ATP + dUDP <=> ADP + dUTP (R02331, EC 2.7.4.6). Catalysed by nucleoside-diphosphate kinase: E1B03_19555.

[Gluconeogenesis, oxaloacetate => fructose-6P (module M00003, complete in this genome)]
(1) Oxaloacetate <=> Phosphoenolpyruvate. ATP + Oxaloacetate <=> ADP + Phosphoenolpyruvate + CO2 (R00341, EC 4.1.1.49). Catalysed by phosphoenolpyruvate carboxykinase (ATP): pckA (E1B03_24495).
(2) Phosphoenolpyruvate <=> 2-Phospho-D-glycerate. Reaction R00658 (E1B03_21190), as in step 9 of module M00001.
(3) 2-Phospho-D-glycerate <=> 3-Phospho-D-glycerate. Reaction R01518 (gpmA, gpmM, gpmB), as in step 8 of module M00001.
(4) 3-Phospho-D-glycerate <=> 3-Phospho-D-glyceroyl phosphate. Reaction R01512 (E1B03_21895), as in step 7 of module M00001.
(5) 3-Phospho-D-glyceroyl phosphate <=> D-Glyceraldehyde 3-phosphate. Reaction R01061 (gapA, gap), as in step 6 of module M00001.
(6) D-Glyceraldehyde 3-phosphate <=> Glycerone phosphate. Reaction R01015 (tpiA), as in step 5 of module M00001.
(7) Glycerone phosphate + D-Glyceraldehyde 3-phosphate <=> D-Fructose 1,6-bisphosphate. Reaction R01068 (E1B03_02895, fbaA, E1B03_25745, E1B03_25750, fbaB), as in step 4 of module M00001.
(8) D-Fructose 1,6-bisphosphate <=> D-Fructose 6-phosphate. D-Fructose 1,6-bisphosphate + H2O <=> D-Fructose 6-phosphate + Orthophosphate (R00762, EC 3.1.3.11). Catalysed by fructose-1,6-bisphosphatase II: glpX (E1B03_02010); fructose-1,6-bisphosphatase I: E1B03_03735.

[Trans-cinnamate degradation, trans-cinnamate => acetyl-CoA (module M00545, complete in this genome)]
(1) trans-Cinnamate <=> cis-3-(3-Carboxyethenyl)-3,5-cyclohexadiene-1,2-diol. trans-Cinnamate + Oxygen + NADH + H+ <=> cis-3-(3-Carboxyethenyl)-3,5-cyclohexadiene-1,2-diol + NAD+ (R06783, EC 1.14.12.19). Catalysed by 3-phenylpropionate/trans-cinnamate dioxygenase ferredoxin reductase component: E1B03_19730; 3-phenylpropionate/trans-cinnamate dioxygenase subunit alpha: E1B03_19710; 3-phenylpropionate/trans-cinnamate dioxygenase subunit beta: E1B03_19715.
(2) cis-3-(3-Carboxyethenyl)-3,5-cyclohexadiene-1,2-diol <=> trans-2,3-Dihydroxycinnamate. cis-3-(3-Carboxyethenyl)-3,5-cyclohexadiene-1,2-diol + NAD+ <=> trans-2,3-Dihydroxycinnamate + NADH + H+ (R06785, EC 1.3.1.87). Catalysed by 2,3-dihydroxy-2,3-dihydrophenylpropionate dehydrogenase: hcaB (E1B03_19725).
(3) From the substrate of step 1: trans-Cinnamate <=> trans-3-Hydroxycinnamate. Reaction R06781. No gene is listed for this step.
(4) trans-3-Hydroxycinnamate <=> trans-2,3-Dihydroxycinnamate. trans-3-Hydroxycinnamate + Oxygen + NADH + H+ <=> trans-2,3-Dihydroxycinnamate + H2O + NAD+ (R06787, EC 1.14.13.127). Catalysed by 3-(3-hydroxy-phenyl)propionate hydroxylase: E1B03_06440.
(5) trans-2,3-Dihydroxycinnamate <=> 2-Hydroxy-6-ketononatrienedioate. trans-2,3-Dihydroxycinnamate + Oxygen <=> 2-Hydroxy-6-ketononatrienedioate (R06788, EC 1.13.11.16). Catalysed by 2,3-dihydroxyphenylpropionate 1,2-dioxygenase: mhpB (E1B03_06445).
(6) 2-Hydroxy-6-ketononatrienedioate <=> 2-Hydroxy-2,4-pentadienoate. 2-Hydroxy-6-ketononatrienedioate + H2O <=> 2-Hydroxy-2,4-pentadienoate + Fumarate (R06789, EC 3.7.1.14). Catalysed by 2-hydroxy-6-oxonona-2,4-dienedioate hydrolase: E1B03_06450.
(7) 2-Hydroxy-2,4-pentadienoate <=> 4-Hydroxy-2-oxopentanoate. 2-Hydroxy-2,4-pentadienoate + H2O <=> 4-Hydroxy-2-oxopentanoate (R02601, EC 4.2.1.80). Catalysed by 2-keto-4-pentenoate hydratase: mhpD (E1B03_06455).
(8) 4-Hydroxy-2-oxopentanoate <=> Acetaldehyde. Acetaldehyde + Pyruvate <=> 4-Hydroxy-2-oxopentanoate (R00750, EC 4.1.3.39). Catalysed by 4-hydroxy 2-oxovalerate aldolase: dmpG (E1B03_06465).
(9) Acetaldehyde <=> Acetyl-CoA. Acetaldehyde + CoA + NAD+ <=> Acetyl-CoA + NADH + H+ (R00228, EC 1.2.1.10). Catalysed by acetaldehyde dehydrogenase / alcohol dehydrogenase: adhE (E1B03_14790); acetaldehyde dehydrogenase: E1B03_06460.

[Siroheme biosynthesis, glutamyl-tRNA => siroheme (module M00846, complete in this genome)]
(1) L-Glutamyl-tRNA(Glu) <=> (S)-4-Amino-5-oxopentanoate. Reaction R04109 (hemA), as in step 2 of module M00121.
(2) (S)-4-Amino-5-oxopentanoate <=> 5-Aminolevulinate. Reaction R02272 (hemL), as in step 3 of module M00121.
(3) 5-Aminolevulinate <=> Porphobilinogen. Reaction R00036 (hemB), as in step 4 of module M00121.
(4) Porphobilinogen <=> Hydroxymethylbilane. Reaction R00084 (hemC), as in step 5 of module M00121.
(5) Hydroxymethylbilane <=> Uroporphyrinogen III. Reaction R03165 (hemD), as in step 6 of module M00121.
(6) Uroporphyrinogen III <=> Precorrin 2. 2 S-Adenosyl-L-methionine + Uroporphyrinogen III <=> 2 S-Adenosyl-L-homocysteine + Precorrin 2 (R03194, EC 2.1.1.107). Catalysed by uroporphyrin-III C-methyltransferase / precorrin-2 dehydrogenase / sirohydrochlorin ferrochelatase: cobA (E1B03_24385); uroporphyrin-III C-methyltransferase: cobA (E1B03_08775); uroporphyrin-III C-methyltransferase: hemX (E1B03_01395).
(7) Precorrin 2 <=> Sirohydrochlorin. Precorrin 2 + NAD+ <=> Sirohydrochlorin + NADH + H+ (R03947, EC 1.3.1.76). Catalysed by uroporphyrin-III C-methyltransferase / precorrin-2 dehydrogenase / sirohydrochlorin ferrochelatase: cobA.
(8) Sirohydrochlorin <=> Siroheme. Siroheme + 2 H+ <=> Fe2+ + Sirohydrochlorin (R02864, EC 4.99.1.4). Catalysed by uroporphyrin-III C-methyltransferase / precorrin-2 dehydrogenase / sirohydrochlorin ferrochelatase: cobA.

[PreQ1 biosynthesis, GTP => 7-Aminomethyl-7-deazaguanine (module M00988, complete in this genome)]
(1) GTP <=> Formamidopyrimidine nucleoside triphosphate. Reaction R00428 (folE), as in step 1 of module M00126.
(2) Formamidopyrimidine nucleoside triphosphate <=> 2,5-Diaminopyrimidine nucleoside triphosphate. Reaction R05046 (folE), as in step 2 of module M00126.
(3) 2,5-Diaminopyrimidine nucleoside triphosphate <=> 2,5-Diamino-6-(5'-triphosphoryl-3',4'-trihydroxy-2'-oxopentyl)-amino-4-oxopyrimidine. Reaction R05048 (folE), as in step 3 of module M00126.
(4) 2,5-Diamino-6-(5'-triphosphoryl-3',4'-trihydroxy-2'-oxopentyl)-amino-4-oxopyrimidine <=> 7,8-Dihydroneopterin 3'-triphosphate. Reaction R04639 (folE), as in step 4 of module M00126.
(5) 7,8-Dihydroneopterin 3'-triphosphate <=> 6-Carboxy-5,6,7,8-tetrahydropterin. 7,8-Dihydroneopterin 3'-triphosphate + H2O <=> 6-Carboxy-5,6,7,8-tetrahydropterin + Acetaldehyde + Triphosphate (R09959, EC 4.1.2.50). Catalysed by 6-pyruvoyltetrahydropterin/6-carboxytetrahydropterin synthase: queD (E1B03_21115).
(6) 6-Carboxy-5,6,7,8-tetrahydropterin <=> 7-Carboxy-7-carbaguanine. 6-Carboxy-5,6,7,8-tetrahydropterin <=> 7-Carboxy-7-carbaguanine + Ammonia (R10002, EC 4.3.99.3). Catalysed by 7-carboxy-7-deazaguanine synthase: queE (E1B03_21170).
(7) 7-Carboxy-7-carbaguanine <=> 7-Cyano-7-carbaguanine. 2 ATP + Ammonia + 7-Carboxy-7-carbaguanine <=> 2 AMP + 2 Diphosphate + 7-Cyano-7-carbaguanine (R09978, EC 6.3.4.20). Catalysed by 7-cyano-7-deazaguanine synthase: queC (E1B03_06960).
(8) 7-Cyano-7-carbaguanine <=> 7-Aminomethyl-7-carbaguanine. 7-Aminomethyl-7-carbaguanine + 2 NADP+ <=> 7-Cyano-7-carbaguanine + 2 NADPH + 2 H+ (R07605, EC 1.7.1.13). Catalysed by 7-cyano-7-deazaguanine reductase: queF (E1B03_21260).

[Methylcitrate cycle (module M00982, complete in this genome)]
(1) Oxaloacetate + Propanoyl-CoA <=> 2-Methylcitrate. 2-Methylcitrate + CoA <=> Propanoyl-CoA + Oxaloacetate + H2O (R00931, EC 2.3.3.5). Catalysed by 2-methylcitrate synthase: prpC.
(2) 2-Methylcitrate <=> 2-Methyl-trans-aconitate. Reaction R11263. No gene is listed for this step.
(3) 2-Methyl-trans-aconitate <=> (Z)-But-2-ene-1,2,3-tricarboxylate. Reaction R11264. No gene is listed for this step.
  Alternative to steps 2-3: 2-Methylcitrate <=> (Z)-But-2-ene-1,2,3-tricarboxylate. 2-Methylcitrate <=> (Z)-But-2-ene-1,2,3-tricarboxylate + H2O (R04424, EC 4.2.1.79). Catalysed by 2-methylcitrate dehydratase: E1B03_06365.
(4) (Z)-But-2-ene-1,2,3-tricarboxylate <=> (2S,3R)-3-Hydroxybutane-1,2,3-tricarboxylate. (2S,3R)-3-Hydroxybutane-1,2,3-tricarboxylate <=> (Z)-But-2-ene-1,2,3-tricarboxylate + H2O (R04425, EC 4.2.1.99). Catalysed by aconitate hydratase 2 / 2-methylisocitrate dehydratase: acnB; aconitate hydratase A / 2-methylisocitrate dehydratase: acnA.
(5) (2S,3R)-3-Hydroxybutane-1,2,3-tricarboxylate <=> Succinate. (2S,3R)-3-Hydroxybutane-1,2,3-tricarboxylate <=> Pyruvate + Succinate (R00409, EC 4.1.3.30). Catalysed by isocitrate/methylisocitrate lyase: aceA (E1B03_02510); methylisocitrate lyase: prpB (E1B03_06355).
(6) Succinate <=> Fumarate. Reaction R02164 (sdhA, E1B03_08705, sdhC, sdhD, frdA, E1B03_03305, frdC, frdD), as in step 8 of module M00009.
(7) Fumarate <=> (S)-Malate. Reaction R01082 (fumD, E1B03_03135, E1B03_08790, E1B03_12750, fumC), as in step 9 of module M00009.
(8) (S)-Malate <=> Oxaloacetate. Reaction R00342 (mdh), as in step 10 of module M00009. Alternatively: Reaction R00361 (mqo), as in step 10 of module M00009.

[Shikimate pathway, phosphoenolpyruvate + erythrose-4P => chorismate (module M00022, complete in this genome)]
(1) Phosphoenolpyruvate + D-Erythrose 4-phosphate <=> 2-Dehydro-3-deoxy-D-arabino-heptonate 7-phosphate. Phosphoenolpyruvate + D-Erythrose 4-phosphate + H2O <=> 2-Dehydro-3-deoxy-D-arabino-heptonate 7-phosphate + Orthophosphate (R01826, EC 2.5.1.54). Catalysed by 3-deoxy-7-phosphoheptulonate synthase: aroG (E1B03_08935), aroH (E1B03_12005), aroF (E1B03_20000).
(2) 2-Dehydro-3-deoxy-D-arabino-heptonate 7-phosphate <=> 3-Dehydroquinate. 2-Dehydro-3-deoxy-D-arabino-heptonate 7-phosphate <=> 3-Dehydroquinate + Orthophosphate (R03083, EC 4.2.3.4). Catalysed by 3-dehydroquinate synthase: aroB (E1B03_24425).
(3) 3-Dehydroquinate <=> 3-Dehydroshikimate. 3-Dehydroquinate <=> 3-Dehydroshikimate + H2O (R03084, EC 4.2.1.10). Catalysed by 3-dehydroquinate dehydratase I: aroD (E1B03_12060).
(4) 3-Dehydroshikimate <=> Shikimate. Shikimate + NADP+ <=> 3-Dehydroshikimate + NADPH + H+ (R02413, EC 1.1.1.25, 1.1.1.282). Catalysed by shikimate dehydrogenase: aroE (E1B03_23955); quinate/shikimate dehydrogenase: ydiB (E1B03_12065).
(5) Shikimate <=> Shikimate 3-phosphate. ATP + Shikimate <=> ADP + Shikimate 3-phosphate (R02412, EC 2.7.1.71). Catalysed by shikimate kinase: aroL (E1B03_06615), aroK (E1B03_24430).
(6) Shikimate 3-phosphate <=> 5-O-(1-Carboxyvinyl)-3-phosphoshikimate. Phosphoenolpyruvate + Shikimate 3-phosphate <=> Orthophosphate + 5-O-(1-Carboxyvinyl)-3-phosphoshikimate (R03460, EC 2.5.1.19). Catalysed by 3-phosphoshikimate 1-carboxyvinyltransferase: aroA (E1B03_09680).
(7) 5-O-(1-Carboxyvinyl)-3-phosphoshikimate <=> Chorismate. 5-O-(1-Carboxyvinyl)-3-phosphoshikimate <=> Chorismate + Orthophosphate (R01714, EC 4.2.3.5). Catalysed by chorismate synthase: aroC (E1B03_18640).

[Pyridoxal phosphate biosynthesis, erythrose-4P => pyridoxal-P (module M00124, complete in this genome)]
(1) D-Erythrose 4-phosphate <=> 4-Phospho-D-erythronate. D-Erythrose 4-phosphate + NAD+ + H2O <=> 4-Phospho-D-erythronate + NADH + H+ (R01825, EC 1.2.1.72). Catalysed by D-erythrose 4-phosphate dehydrogenase: E1B03_21900.
(2) 4-Phospho-D-erythronate <=> 2-Oxo-3-hydroxy-4-phosphobutanoate. 4-Phospho-D-erythronate + NAD+ <=> 2-Oxo-3-hydroxy-4-phosphobutanoate + NADH + H+ (R04210, EC 1.1.1.290). Catalysed by erythronate-4-phosphate dehydrogenase: pdxB (E1B03_18575).
(3) 2-Oxo-3-hydroxy-4-phosphobutanoate <=> O-Phospho-4-hydroxy-L-threonine. O-Phospho-4-hydroxy-L-threonine + 2-Oxoglutarate <=> 2-Oxo-3-hydroxy-4-phosphobutanoate + L-Glutamate (R05085, EC 2.6.1.52). Catalysed by phosphoserine aminotransferase: serC (E1B03_09675).
(4) O-Phospho-4-hydroxy-L-threonine <=> 2-Amino-3-oxo-4-phosphonooxybutyrate. O-Phospho-4-hydroxy-L-threonine + NAD+ <=> 2-Amino-3-oxo-4-phosphonooxybutyrate + NADH + H+ (R05681, EC 1.1.1.262). Catalysed by 4-hydroxythreonine-4-phosphate dehydrogenase: pdxA (E1B03_04810).
(5) 2-Amino-3-oxo-4-phosphonooxybutyrate <=> 3-Amino-2-oxopropyl phosphate. 2-Amino-3-oxo-4-phosphonooxybutyrate <=> 3-Amino-2-oxopropyl phosphate + CO2 (R07406, EC 1.1.1.262). Catalysed by 4-hydroxythreonine-4-phosphate dehydrogenase: pdxA.
(6) 3-Amino-2-oxopropyl phosphate <=> Pyridoxine phosphate. 3-Amino-2-oxopropyl phosphate + 1-Deoxy-D-xylulose 5-phosphate <=> Pyridoxine phosphate + Orthophosphate + 2 H2O (R05838, EC 2.6.99.2). Catalysed by pyridoxine 5-phosphate synthase: pdxJ (E1B03_19810).
(7) Pyridoxine phosphate <=> Pyridoxal phosphate. Pyridoxine phosphate + Oxygen <=> Hydrogen peroxide + Pyridoxal phosphate (R00278, EC 1.4.3.5). Catalysed by pyridoxamine 5'-phosphate oxidase: pdxH (E1B03_12625).

[Lysine degradation, bacteria, L-lysine => succinate (module M00956, complete in this genome)]
(1) L-Lysine <=> Cadaverine. L-Lysine <=> Cadaverine + CO2 (R00462, EC 4.1.1.18). Catalysed by lysine decarboxylase: ldcC (E1B03_05430).
(2) Cadaverine <=> 5-Aminopentanal. Cadaverine + 2-Oxoglutarate <=> 5-Aminopentanal + L-Glutamate (R12214, EC 2.6.1.82). Catalysed by putrescine aminotransferase: ygjG (E1B03_22890).
(3) 5-Aminopentanal <=> 5-Aminopentanoate. 5-Aminopentanal + NAD+ + H2O <=> 5-Aminopentanoate + NADH + H+ (R12215, EC 1.2.1.19). Catalysed by aminobutyraldehyde dehydrogenase: patD (E1B03_13645).
(4) 5-Aminopentanoate <=> 5-Oxopentanoate. 5-Aminopentanoate + 2-Oxoglutarate <=> 5-Oxopentanoate + L-Glutamate (R02274, EC 2.6.1.48). Catalysed by 4-aminobutyrate aminotransferase / (S)-3-amino-2-methylpropionate transaminase / 5-aminovalerate transaminase: gabT (E1B03_20435).
(5) 5-Oxopentanoate <=> Glutarate. 5-Oxopentanoate + NAD+ + H2O <=> Glutarate + NADH + H+ (R02401, EC 1.2.1.20). Catalysed by succinate-semialdehyde dehydrogenase / glutarate-semialdehyde dehydrogenase: gabD (E1B03_20430).
(6) Glutarate + 2-Oxoglutarate <=> (S)-2-Hydroxyglutarate + Succinate. Glutarate + 2-Oxoglutarate + Oxygen <=> (S)-2-Hydroxyglutarate + Succinate + CO2 (R12216, EC 1.14.11.64). Catalysed by glutarate dioxygenase: csiD (E1B03_20420).
(7) (S)-2-Hydroxyglutarate <=> 2-Oxoglutarate. (S)-2-Hydroxyglutarate + Quinone <=> 2-Oxoglutarate + Hydroquinone (R12217, EC 1.1.5.13). Catalysed by (S)-2-hydroxyglutarate dehydrogenase: lhgO (E1B03_20425).

[UDP-MurNAc biosynthesis, Fru-6P => UDP-MurNAc (module M00995, complete in this genome)]
(1) D-Fructose 6-phosphate <=> D-Glucosamine 6-phosphate. L-Glutamine + D-Fructose 6-phosphate <=> L-Glutamate + D-Glucosamine 6-phosphate (R00768, EC 2.6.1.16). Catalysed by glutamine---fructose-6-phosphate transaminase (isomerizing): glmS (E1B03_01045).
(2) D-Glucosamine 6-phosphate <=> alpha-D-Glucosamine 1-phosphate. alpha-D-Glucosamine 1-phosphate <=> D-Glucosamine 6-phosphate (R02060, EC 5.4.2.10). Catalysed by phosphoglucosamine mutase: glmM (E1B03_23385).
(3) alpha-D-Glucosamine 1-phosphate <=> N-Acetyl-alpha-D-glucosamine 1-phosphate. Acetyl-CoA + alpha-D-Glucosamine 1-phosphate <=> CoA + N-Acetyl-alpha-D-glucosamine 1-phosphate (R05332, EC 2.3.1.157). Catalysed by bifunctional UDP-N-acetylglucosamine pyrophosphorylase / glucosamine-1-phosphate N-acetyltransferase: glmU (E1B03_01050).
(4) N-Acetyl-alpha-D-glucosamine 1-phosphate <=> UDP-N-acetyl-alpha-D-glucosamine. UTP + N-Acetyl-alpha-D-glucosamine 1-phosphate <=> Diphosphate + UDP-N-acetyl-alpha-D-glucosamine (R00416, EC 2.7.7.23). Catalysed by bifunctional UDP-N-acetylglucosamine pyrophosphorylase / glucosamine-1-phosphate N-acetyltransferase: glmU.
(5) UDP-N-acetyl-alpha-D-glucosamine <=> UDP-N-acetyl-3-(1-carboxyvinyl)-D-glucosamine. Phosphoenolpyruvate + UDP-N-acetyl-alpha-D-glucosamine <=> UDP-N-acetyl-3-(1-carboxyvinyl)-D-glucosamine + Orthophosphate (R00660, EC 2.5.1.7). Catalysed by UDP-N-acetylglucosamine 1-carboxyvinyltransferase: murA (E1B03_23460).
(6) UDP-N-acetyl-3-(1-carboxyvinyl)-D-glucosamine <=> UDP-N-acetylmuramate. UDP-N-acetylmuramate + NAD+ <=> UDP-N-acetyl-3-(1-carboxyvinyl)-D-glucosamine + NADH + H+ (R03191, EC 1.3.1.98). Catalysed by UDP-N-acetylmuramate dehydrogenase: murB (E1B03_02285). Alternatively: UDP-N-acetylmuramate + NADP+ <=> UDP-N-acetyl-3-(1-carboxyvinyl)-D-glucosamine + NADPH + H+ (R03192, EC 1.3.1.98). Catalysed by UDP-N-acetylmuramate dehydrogenase: murB.

[Tryptophan biosynthesis, chorismate => tryptophan (module M00023, complete in this genome)]
(1) Chorismate <=> Anthranilate. Chorismate + Ammonia <=> Anthranilate + Pyruvate + H2O (R00985, EC 4.1.3.27). Catalysed by anthranilate synthase component I: E1B03_14360; anthranilate synthase/phosphoribosyltransferase: trpD (E1B03_14365). Alternatively: Chorismate + L-Glutamine <=> Anthranilate + Pyruvate + L-Glutamate (R00986, EC 4.1.3.27). Catalysed by anthranilate synthase component I: E1B03_14360; anthranilate synthase/phosphoribosyltransferase: trpD.
(2) Anthranilate <=> N-(5-Phospho-D-ribosyl)anthranilate. N-(5-Phospho-D-ribosyl)anthranilate + Diphosphate <=> Anthranilate + 5-Phospho-alpha-D-ribose 1-diphosphate (R01073, EC 2.4.2.18). Catalysed by anthranilate synthase/phosphoribosyltransferase: trpD.
